AGORA 1.03 Lachnospiraceae bacterium sp. 5_1_63FAA: genome-scale metabolic model of Lachnospiraceae bacterium sp. 5_1_63FAA
AGORA reconstructs the metabolism of human gut microbes semi-automatically (Magnusdottir et al. 2017, PMID 27893703).

The model has 1093 reactions, 1021 metabolites and 853 genes. Metabolites by compartment: cytosol 925, extracellular space 96.

Subsystems (reactions, genes):
- Glycerophospholipid metabolism: 166, 28
- Fatty acid synthesis: 110, 11
- Exchange/demand reaction: 108, 130
- Transport, extracellular: 96, 147
- Nucleotide interconversion: 50, 30
- Cell wall biosynthesis: 36, 28
- Glycolysis/gluconeogenesis: 33, 46
- Folate metabolism: 28, 16
- Valine, leucine, and isoleucine metabolism: 25, 22
- Pyrimidine synthesis: 25, 20
- Pentose phosphate pathway: 19, 38
- Peptide metabolism: 18, 4
- NAD metabolism: 18, 10
- Pyruvate metabolism: 17, 43
- Methionine and cysteine metabolism: 17, 19
- Arginine and proline metabolism: 14, 22
- Starch and sucrose metabolism: 14, 14
- Glycine, serine, alanine, and threonine metabolism: 14, 18
- Pyrimidine catabolism: 13, 8
- Terpenoid backbone biosynthesis: 13, 9
- Citric acid cycle: 13, 11
- Histidine metabolism: 12, 14
- Purine synthesis: 11, 10
- Phenylalanine metabolism: 11, 13
- Purine catabolism: 10, 4
- Tryptophan metabolism: 10, 9
- Aminosugar metabolism: 10, 13
- CoA synthesis: 10, 10
- Vitamin B2 metabolism: 10, 11
- Lysine metabolism: 9, 8
- Glyoxylate and dicarboxylate metabolism: 9, 7
- Butanoate metabolism: 8, 8
- Vitamin B6 metabolism: 8, 6
- Fatty acid oxidation: 8, 4
- Alanine and aspartate metabolism: 8, 18
- Thiamine metabolism: 8, 15
- Inositol phosphate metabolism: 7, 8
- Vitamin B12 metabolism: 7, 3
- Galactose metabolism: 6, 9
- Fructose and mannose metabolism: 6, 23
- Bile acid metabolism: 5, 2
- Urea cycle: 5, 5
- Plant polysaccharide degradation: 5, 6
- Glutamate metabolism: 5, 7
- Pentose and glucuronate interconversions: 4, 10
- Biotin metabolism: 4, 7
- Heme synthesis: 4, 7
- Unassigned: 4, 4
- beta-Alanine metabolism: 3, 3
- Sulfur metabolism: 3, 5
- Cholesterol metabolism: 3, 3
- Propanoate metabolism: 3, 9
- Tyrosine metabolism: 3, 2
- Methane metabolism: 2, 5
- Reactions with no subsystem: 2, 17
- Nucleotide sugar metabolism: 2, 3
- Lipopolysaccharide biosynthesis: 2, 4
- tRNA Charging: 2, 2
- Nucleotide salvage pathway: 2, 1
- Ubiquinone and other terpenoid-quinone biosynthesis: 2, 3
- Tropane, piperidine and pyridine alkaloid biosynthesis: 1, 0
- Glutathione metabolism: 1, 4
- Ascorbate and aldarate metabolism: 1, 1
- Nitrogen metabolism: 1, 0
- Benzoate degradation: 1, 1
- Tetrahydrobiopterin metabolism: 1, 1
- Miscellaneous: 1, 1
- Squalene and cholesterol synthesis: 1, 1
- Oxidative phosphorylation: 1, 1
- Others: 1, 0
- Selenoamino acid metabolism: 1, 1
- Naphthalene degradation: 1, 1
- ROS detoxification: 1, 1

Biomass reaction biomass525: 0.0078094 acyl carrier protein + 0.092476 Peptidoglycan polymer (n subunits) + 0.50006 L-alanine + 0.0078094 S-Adenosyl-L-methionine + 0.28827 L-argininium(1+) + 0.23468 L-asparagine + 0.23468 L-aspartate(1-) + 40.1701 ATP + 0.0078094 calcium(2+) + 0.0078094 Chloride + 0.0078094 Coenzyme A + 0.0078094 Co2+ + 0.12988 CTP + 0.0078094 Cu2+ + 0.08898 L-cysteine + 0.011747 dATP + 0.011747 dCTP + 0.011747 dGTP + DNA replication + 0.011747 dTTP + 0.0078094 Flavin adenine dinucleotide oxidized + 0.0078094 Fe2+ + 0.0078094 Fe3+ + 0.25601 L-glutamine + 0.25601 L-glutamate(1-) + 0.5958 Glycine + 0.2091 GTP + 34.7965 Water + 0.092623 L-histidine + 0.28255 L-isoleucine + 0.0078094 potassium + 0.43866 L-leucine + 0.33355 L-lysinium(1+) + 0.14934 L-methionine + 0.0078094 magnesium + 0.0078094 Mn2+ + 0.0078094 Nicotinamide adenine dinucleotide + 0.0078094 Nicotinamide adenine dinucleotide phosphate + 0.18056 L-phenylalanine + 0.21543 L-proline + Protein biosynthesis + 0.0078094 Pyridoxal 5-phosphate + 0.0078094 Riboflavin + RNA transcription + 0.2097 L-serine + 0.0078094 sulfate + 0.24665 L-threonine + 0.055157 L-tryptophan + 0.13425 L-tyrosine + 0.092476 Undecaprenyl diphosphate + 0.14027 UTP + 0.4116 L-valine + 0.0078094 Zinc => 0.092476 Peptidoglycan polymer (n-1 subunits) + 40 ADP + 0.0078094 apoprotein + Produced biomass + 40 proton + 39.9922 hydrogenphosphate + 0.6024 Diphosphate